Butanoate metabolism in Proteus penneri ATCC 35198
Subsystem of AGORA 1.03 Proteus penneri ATCC 35198, a genome-scale metabolic model of Proteus penneri ATCC 35198. It holds 5 reactions and 16 genes.

reaction | equation | compartment | EC | gene rule | PMID
3HBCOAE: (S)-3-Hydroxybutanoyl-coa[c] 3-epimerase | (S)-3-hydroxybutanoyl-CoA(4-) <=> (R)-3-hydroxybutanoyl-CoA(4-) | cytosol | - | (g.1703.peg.1910 or g.1703.peg.1008 or g.1703.peg.3191 or g.1703.peg.3575 or g.1703.peg.3735 or g.1703.peg.3232 or g.1703.peg.1659) or (g.1703.peg.3232 or g.1703.peg.3735 or g.1703.peg.1659 or g.1703.peg.1008 or g.1703.peg.3191 or g.1703.peg.3575 or g.1703.peg.1910) | -
ACLDC: acetolactate decarboxylase | (S)-2-Acetolactate + H+ => (R)-Acetoin + CO2 | cytosol | 4.1.1.5 | g.1703.peg.2833 or g.1703.peg.2166 | -
ACOAD1: acyl-CoA dehydrogenase (butanoyl-CoA) | crotonoyl-CoA(4-) + H+ + NADH <=> Butanoyl-CoA + NAD+ | cytosol | 1.3.1.44, 1.3.1.9, 1.3.99.2 | g.1703.peg.759 or (g.1703.peg.2066 or g.1703.peg.327 or g.1703.peg.2641) | -
ACOAD2: acyl-CoA dehydrogenase (hexanoyl-CoA) | H+ + trans-Hex-2-enoyl-CoA + NADH <=> Hexanoyl-CoA (n-C6:0CoA) + NAD+ | cytosol | 1.3.1.44 | g.1703.peg.759 | -
SSALyr: succinate-semialdehyde dehydrogenase (NADP), reversible | H2O + NADP+ + Succinic semialdehyde <=> 2 H+ + NADPH + Succinate | cytosol | - | g.1703.peg.1806 or g.1703.peg.1666 or g.1703.peg.1271 | -

Genes: g.1703.peg.1910, g.1703.peg.1008, g.1703.peg.3191, g.1703.peg.3575, g.1703.peg.3735, g.1703.peg.3232, g.1703.peg.1659, g.1703.peg.2833, g.1703.peg.2166, g.1703.peg.759, g.1703.peg.2066, g.1703.peg.327, g.1703.peg.2641, g.1703.peg.1806, g.1703.peg.1666, g.1703.peg.1271